One subsystem of Lactobacillus fermentum MTCC 8711 (Tjmoutinho/Lactobacillus), a genome-scale metabolic model of Limosilactobacillus fermentum MTCC 8711: 3 reactions and 5 genes.
The model file names no subsystems; reactions are grouped by the subsystem or pathway that their identifiers have in BiGG, VMH, KEGG or MetaCyc, so a group may be only a fragment of its pathway.

1. Sedoheptulose 1,7-bisphosphate 1-phosphohydrolase, EC 3.1.3.11, 3.1.3.37
   H2O + Sedoheptulose 1,7-bisphosphate => Phosphate + Sedoheptulose7-phosphate  (cytosol)
   Genes: 1366052_._3_._peg_._1405

2. D-fructose-6-phosphate D-erythrose-4-phosphate-lyase (adding phosphate; acetyl-phosphate-forming), EC 4.1.2.22
   Phosphate + D-fructose-6-phosphate => H2O + Acetylphosphate + D-Erythrose4-phosphate  (cytosol)
   Genes: 1366052_._3_._peg_._2801

3. D-Fructose 6-phosphate:D-glyceraldehyde-3-phosphate glycolaldehyde transferase, EC 2.2.1.1
   D-fructose-6-phosphate + Glyceraldehyde3-phosphate <=> D-Xylulose5-phosphate + D-Erythrose4-phosphate  (cytosol)
   Genes: 1366052_._3_._peg_._2761 or 1366052_._3_._peg_._2762 or 1366052_._3_._peg_._2769

Subsystem: Carbon fixation in photosynthetic organisms